One subsystem of Yersinia pestis Pestoides F (ModelSEED/ProjectNotebooks), a genome-scale metabolic model of Yersinia pestis Pestoides F: 10 reactions and 8 genes.
The model file names no subsystems; reactions are grouped by the subsystem or pathway that their identifiers have in BiGG, VMH, KEGG or MetaCyc, so a group may be only a fragment of its pathway.

- 2-Oxoglutarate + L-Valine <-> L-Glutamate + 3-Methyl-2-oxobutanoate in the cytosol. L-Valine:2-oxoglutarate aminotransferase (EC 2.6.1.42, 2.6.1.6), encoded by peg_3442.
- 2-Oxoglutarate + L-Leucine <-> L-Glutamate + 4MOP in the cytosol. L-Leucine:2-oxoglutarate aminotransferase (EC 2.6.1.42, 2.6.1.6, 2.6.1.67), encoded by peg_3442.
- L-Isoleucine + 2-Oxoglutarate <-> L-Glutamate + 3MOP in the cytosol. L-Isoleucine:2-oxoglutarate aminotransferase (EC 2.6.1.42), encoded by peg_3442.
- 2-methyl-3-hydroxy-butyryl-CoA + NAD <-> 2-Methylacetoacetyl-CoA + H+ + NADH in the cytosol. (2S,3S)-3-hydroxy-2-methylbutanoyl-CoA:NAD+ oxidoreductase (EC 1.1.1.178, 1.1.1.35), encoded by peg_2049 or peg_3327.
- Propionyl-CoA + Acetyl-CoA <-> 2-Methylacetoacetyl-CoA + CoA in the cytosol. Propanoyl-CoA:acetyl-CoA C-acyltransferase (EC 2.3.1.16, 2.3.1.9), encoded by peg_2050 or peg_3328.
- 2-methyl-3-hydroxy-butyryl-CoA <-> H2O + Tiglyl-CoA in the cytosol. (2S,3S)-3-Hydroxy-2-methylbutanoyl-CoA hydro-liase (EC 4.2.1.17), encoded by peg_2049 or peg_1584 or peg_3327.
- H2O + Methacrylyl-CoA <-> (S)-3-Hydroxyisobutyryl-CoA in the cytosol. (S)-3-Hydroxyisobutyryl-CoA hydro-lyase (EC 4.2.1.17), encoded by peg_2049 or peg_1584 or peg_3327.
- FAD + Isovaleryl-CoA <-> Dimethylacryloyl-CoA + FADH2 in the cytosol. 3-Methylbutanoyl-CoA:(acceptor) 2,3-oxidoreductase (EC 1.3.8.4, 1.3.99.10, 1.3.99.3), encoded by GAP.
- H2CO3 + Dimethylacryloyl-CoA + ATP <-> Phosphate + H+ + ADP + 3-Methylglutaconyl-CoA in the cytosol. 3-Methylcrotonoyl-CoA:carbon-dioxide ligase (ADP-forming) (EC 6.4.1.4), encoded by GAP.
- HMG-CoA <-> H2O + 3-Methylglutaconyl-CoA in the cytosol. (S)-3-Hydroxy-3-methylglutaryl-CoA hydro-lyase (EC 4.2.1.18), encoded by peg_1585.

Genes: peg_3442, peg_2049, peg_3327, peg_1584, peg_2050, peg_3328, GAP, peg_1585

Subsystem: Valine, leucine and isoleucine degradation